A KEGG organism pathway
Organism: Brucella abortus bv. 1 9-941 (Prokaryotes > Bacteria > Alphaproteobacteria > Brucella)
Projected from a reference pathway through KEGG orthologs, so not all of it need apply to this organism.

[Interactions and regulation (reference wiring, genes placed by orthology)]
Succinate semialdehyde inhibits BruAb1_1627 [blcR].

[Genes]
hfq (BruAb1_1117): Hfq, host factor-I protein [K03666]
dhs (BruAb1_1018): Dhs, phospho-2-dehydro-3-deoxyheptonate aldolase, class II [K01626; EC 2.5.1.54]
BruAb1_1370: phenazine biosynthesis protein, PhzF family [K06998; EC 5.3.3.17]
BruAb2_0842: glutamate/gamma-aminobutyrate antiporter [K20265]
BruAb2_0113: ABC transporter, periplasmic substrate-binding protein [K02055]
BruAb2_0422: ABC transporter, periplasmic substrate-binding protein [K02055]
BruAb2_0855: hypothetical spermidine/putrescine ABC transporter, periplasmic spermidine/putrescine-binding protein [K02055]
BruAb2_0111: spermidine/putrescine ABC transporter, permease protein, hypothetical [K02053]
BruAb2_0425: ABC transporter, permease protein [K02053]
BruAb2_0852: spermidine/putrescine ABC transporter, permease protein [K02053]
BruAb2_0112: spermidine/putrescine ABC transporter, permease protein, hypothetical [K02054]
BruAb2_0424: ABC transporter, membrane spanning protein [K02054]
BruAb2_0853: spermidine/putrescine ABC transporter, permease protein [K02054]
BruAb2_0110: spermidine/putrescine ABC transporter, ATP-binding protein [K02052]
BruAb2_0423: ABC transporter, ATP-binding protein [K02052]
BruAb2_0854: hypothetical spermidine/putrescine ABC transporter, ATP-binding protein [K02052]
BruAb1_1294: branched-chain amino acid ABC transporter, periplasmic amino acid-binding protein, hypothetical [K01999]
BruAb1_1765: hypothetical branched-chain amino acid ABC transporter, periplasmic amino acid-binding protein [K01999]
BruAb1_1767: hypothetical branched-chain amino acid ABC transporter, periplasmic amino acid-binding protein [K01999]
BruAb2_0024: hypothetical branched-chain amino acid ABC transporter, periplasmic amino acid-binding protein [K01999]
BruAb2_0280: hypothetical branched-chain amino acid ABC transporter, periplasmic amino acid-binding protein [K01999]
BruAb2_0578: amino acid ABC transporter, periplasmic amino-acid binding protein [K01999]
BruAb2_0801: hypothetical branched-chain amino acid ABC transporter, periplasmic amino acid-binding protein [K01999]
BruAb2_0809: hypothetical branched-chain amino acid ABC transporter, periplasmic amino acid-binding protein [K01999]
BruAb2_1109: branched-chain amino acid ABC transporter, periplasmic amino acid-binding protein, hypothetical [K01999]
BruAb2_1129: hypothetical branched-chain amino acid ABC transporter, periplasmic amino acid-binding protein [K01999]
BruAb1_1772: branched-chain amino acid ABC transporter, permease protein [K01997]
BruAb2_0025: branched-chain amino acid ABC transporter, permease protein [K01997]
BruAb2_0277: branched-chain amino acid ABC transporter, permease protein [K01997]
BruAb2_0577: branched-chain amino acid ABC transporter, permease protein [K01997]
BruAb2_0808: branched-chain amino acid ABC transporter, permease protein [K01997]
BruAb2_1110: branched-chain amino acid ABC transporter, permease protein [K01997]
BruAb1_1771: branched-chain amino acid ABC transporter, permease protein [K01998]
BruAb2_0026: branched-chain amino acid ABC transporter, permease protein [K01998]
BruAb2_0276: branched-chain amino acid ABC transporter, permease protein [K01998]
BruAb2_0807: branched-chain amino acid ABC transporter, ATP-binding protein [K01995, K01998]
BruAb2_1111: branched-chain amino acid ABC transporter, ATP-binding/permease protein [K01995, K01998]
BruAb2_1131: hypothetical LivM [K01998]
BruAb2_0027: branched-chain amino acid ABC transporter, ATP-binding protein [K01995]
BruAb2_0279: branched-chain amino acid ABC transporter, ATP-binding protein [K01995]
BruAb2_0575: branched-chain amino acid ABC transporter, ATP-binding protein [K01995]
BruAb2_1132: branched-chain amino acid ABC transporter, ATP-binding protein [K01995]
BruAb1_1769: branched-chain amino acid ABC transporter, ATP-binding protein [K01996]
BruAb2_0028: branched-chain amino acid ABC transporter, ATP-binding protein [K01996]
BruAb2_0278: hypothetical LivF, branched-chain amino acid ABC transporter, ATP-binding protein [K01996]
BruAb2_0574: branched-chain amino acid ABC transporter, ATP-binding protein [K01996]
BruAb2_0806: branched-chain amino acid ABC transporter, ATP-binding protein [K01996]
BruAb2_1112: branched-chain amino acid ABC transporter, ATP-binding protein [K01996]
BruAb2_1133: branched-chain amino acid ABC transporter, ATP-binding protein [K01996]
BruAb1_1627: transcriptional regulator, IclR family [K20539]
fadD (BruAb1_0315): FadD, long-chain-fatty-acid--CoA ligase [K01897; EC 6.2.1.3]
BruAb2_1062: transcriptional regulator, Fur family [K09823]
ribD (BruAb1_0783): RibD, riboflavin biosynthesis protein RibD [K11752; EC 3.5.4.26, 1.1.1.193]
BruAb2_0684: oligopeptide ABC transporter, periplasmic oligopeptide-binding protein [K15580]
BruAb2_0685: oligopeptide ABC transporter, periplasmic oligopeptide-binding protein [K15580]
BruAb2_0686: oligopeptide ABC transporter, permease protein [K15581]
BruAb2_0687: oligopeptide ABC transporter, permease protein [K15582]
BruAb2_0688: ABC transporter, ATP-binding protein [K10823, K15583]
BruAb2_0446: peptide peptide ABC transporter, periplasmic peptide-binding protein [K02035]
BruAb2_0648: peptide ABC transporter, periplasmic peptide-binding protein [K02035]
BruAb2_0792: peptide ABC transporter, periplasmic peptide-binding protein [K02035]
BruAb2_0952: ABC transporter, periplasmic substrate-binding protein [K02035]
BruAb2_1024: hypothetical ABC transporter, periplasmic substrate-binding protein [K02035]
BruAb2_1036: hypothetical oligopeptide ABC transporter, periplasmic oligopeptide-binding protein [K02035]
BruAb2_0447: peptide ABC transporter, permease protein [K02033]
BruAb2_0951: peptide ABC transporter, permease protein [K02033]
BruAb2_1021: peptide ABC transporter, permease protein [K02033]
BruAb2_1031: hypothetical peptide ABC transporter, permease protein [K02033]
BruAb2_1037: peptide ABC transporter, permease protein [K02033]
BruAb2_0448: peptide ABC transporter, permease protein [K02034]
BruAb2_0794: peptide ABC transporter, permease protein [K02034]
BruAb2_0950: peptide ABC transporter, permease protein [K02034]
BruAb2_1020: peptide ABC transporter, permease protein [K02034]
BruAb2_1032: hypothetical peptide ABC transporter, permease protein [K02034]
BruAb2_1038: hypothetical peptide ABC transporter, permease protein [K02034]
BruAb2_0796: peptide ABC transporter, ATP-binding protein [K02031]
BruAb2_0949: peptide ABC transporter, ATP-binding protein [K02031]
BruAb2_1019: peptide ABC transporter, ATP-binding protein [K02031]
BruAb2_1033: hypothetical peptide ABC transporter, ATP-binding protein [K02031]
BruAb2_1039: hypothetical ABC transporter ATPase [K02031]
BruAb2_0797: peptide ABC transporter, ATP-binding protein [K02032]
BruAb2_0948: peptide ABC transporter, ATP-binding protein [K02032]
BruAb2_1018: peptide ABC transporter, ATP-binding protein [K02032]
BruAb2_1034: hypothetical peptide ABC transporter, ATP-binding protein [K02032]
BruAb2_1040: oligopeptide ABC transporter, ATP-binding protein [K02032]
BruAb2_0963: inner-membrane protein, 60 kDa [K03217]
BruAb1_0903: protein-export membrane protein, SecD/SecF family [K12257]
BruAb1_1324: protein-export membrane protein, SecD/SecF family [K12257]
secE (BruAb1_1254): SecE, preprotein translocase, SecE subunit [K03073]
BruAb1_1143: preprotein translocase, SecG subunit, hypothetical [K03075]
secY (BruAb1_1218): SecY, preprotein translocase [K03076]
BruAb1_0902: preprotein translocase, YajC subunit [K03210]
secA (BruAb1_1921): SecA, preprotein translocase, SecA subunit [K03070; EC 7.4.2.8]
ftsY (BruAb1_1910): FtsY, signal recognition particle-docking protein [K03110]
secB (BruAb1_2047): SecB, protein-export protein [K03071]
ffh (BruAb1_1805): Ffh, signal recognition particle protein [K03106; EC 3.6.5.4]

[Compounds on the reference map, across all species]
Oxygen; Orthophosphate; Sulfate; Succinate semialdehyde; 4-Aminobutanoate; L-Noradrenaline; L-Adrenaline; L-Fucose; N-Butyryl-L-homoserine lactone; N-(3-Oxooctanoyl)homoserine lactone; N-Heptanoylhomoserine lactone; N-(3-Hydroxy-7-cis-tetradecenoyl)homoserine lactone; 2-Heptyl-3-hydroxy-quinolone; AI-2; 3',5'-Cyclic diGMP; CAI-1; N-Acyl-L-homoserine lactone; cis-11-Methyl-2-dodecenoic acid; 2-Heptyl-4(1H)-quinolone; N-(4-Coumaroyl)-L-homoserine lactone; (4S)-4-Hydroxy-5-phosphooxypentane-2,3-dione; N-(3-Hydroxybutanoyl)-L-homoserine lactone; N-Hexanoyl-L-homoserine lactone; N-(3-Oxohexanoyl)-L-homoserine lactone; N-Octanoyl-L-homoserine lactone; N-3-Hydroxyoctanoyl-L-homoserine lactone; N-3-Oxo-dodecanoyl-L-homoserine lactone; cis-2-Dodecenoic acid; AIP-1; CSP; CSP; Blp; SHP2; SHP3; cCF10; iCF10; cAD1; iAD1; ComX pheromone; PhrA pentapeptide; PhrC pentapeptide; PhrE pentapeptide; PhrF pentapeptide; PhrG pentapeptide; PhrH pentapeptide; PhrK pentapeptide; NprX peptide; PapR peptide; AIP-2; AIP-3; AIP-4; AgrD peptide; AgrD1 peptide; GBAP; R-THMF

The pathway described above: Quorum sensing - Brucella abortus bv. 1 9-941
KEGG pathway bmb02024
Class: Cellular Processes > Cellular community - prokaryotes

Quorum sensing (QS) is a regulatory system that allows bacteria to share information about cell density and adjust gene expression accordingly. All QS bacteria produce and release chemical signal molecules called autoinducers (AIs) that increase in concentration as a function of cell density. The most commonly studied AIs belong to one of the following three categories: acylated homoserine lactones, also referred to as AI-1, used by Gram-negative bacteria; peptide signals, used by Gram-positive bacteria; and AI-2, used by both Gram-negative and Gram-positive bacteria. QS can be divided into at least 4 steps: production of AIs by the bacterial cell; release of AIs, either actively or passively, into the surrounding environment; recognition of AIs by specific receptors; and leading to changes in gene regulation once they exceed a threshold concentration. The processes controlled by QS include virulence, competence, conjugation, antibiotic production, motility, sporulation, and biofilm formation.

[Related pathways]
Flagellar assembly
